Escherichia_coli_O157:H7_str._Sakai_Metacyc (JunGeng/Microbiota-D3): L-glutamine biosynthesis III
Organism: Escherichia coli O157:H7 str. Sakai
5 reactions and 6 genes.

- ammonium + ATP + L-glutamate => ADP + L-glutamine + H+ + phosphate in the system. glutamine synthetase;L-glutamine synthetase;cytosolic glutamine synthetase (EC 6.3.1.2), encoded by glnA.
- hydrogencarbonate + phosphoenolpyruvate => oxaloacetate + phosphate in the system. phosphoenolpyruvate carboxylase (EC 4.1.1.31), encoded by ppc.
- acetyl-CoA + oxaloacetate + H2O => citrate + CoA + H+ in the system. citrate synthase (EC 2.3.3.16, 2.3.3.1), encoded by prpC or gltA.
- citrate <=> cis-aconitate + H2O in the system. citrate hydro-lyase;citrate dehydratase;citrate hydro-lyase (cis-aconitate-forming);aconitase;aconitate hydratase;Cytoplasmic aconitate hydratase, encoded by acnB or acnA.
- cis-aconitate + H2O <=> D-threo-isocitrate in the system. D-threo-isocitrate hydro-lyase (cis-aconitate-forming);aconitate hydratase;aconitase, encoded by acnB or acnA.